Cardiolipin Biosynthesis CL(18:1(9Z)/18:1(9Z)/18:2(9Z,12Z)/18:1(11Z)) (SMP0029050, PW029927)

Organism: Homo sapiens
Category: Metabolic

Summary
Cardiolipin (CL) is an important component of the inner mitochondrial membrane where it constitutes about 20% of the total lipid composition. It is essential for the optimal function of numerous enzymes that are involved in mitochondrial energy metabolism. (Wikipedia) Cardiolipin biosynthesis occurs mainly in the mitochondria, but there also exists an alternative synthesis route for CDP-diacylglycerol that takes place in the endoplasmic reticulum. This second route may supplement this pathway. All membrane-localized enzymes are coloured dark green in the image. First, dihydroxyacetone phosphate (or glycerone phosphate) from glycolysis is used by the cytosolic enzyme glycerol-3-phosphate dehydrogenase [NAD(+)] to synthesize sn-glycerol 3-phosphate. Second, the mitochondrial outer membrane enzyme glycerol-3-phosphate acyltransferase esterifies an acyl-group to the sn-1 position of sn-glycerol 3-phosphate to form 1-acyl-sn-glycerol 3-phosphate (lysophosphatidic acid or LPA). Third, the enzyme 1-acyl-sn-glycerol-3-phosphate acyltransferase converts LPA into phosphatidic acid (PA or 1,2-diacyl-sn-glycerol 3-phosphate) by esterifying an acyl-group to the sn-2 position of the glycerol backbone. PA is then transferred to the inner mitochondrial membrane to continue cardiolipin synthesis. Fourth, magnesium-dependent phosphatidate cytidylyltransferase catalyzes the conversion of PA into CDP-diacylglycerol. Fifth, CDP-diacylglycerol--glycerol-3-phosphate 3-phosphatidyltransferase synthesizes phosphatidylglycerophosphate (PGP). Sixth, phosphatidylglycerophosphatase and protein-tyrosine phosphatase dephosphorylates PGP to form phosphatidylglycerol (PG). Last, cardiolipin synthase catalyzes the synthesis of cardiolipin by transferring a phosphatidyl group from a second CDP-diacylglycerol to PG. It requires a divalent metal cation cofactor.

Reactions and transport
1. NADH + Dihydroxyacetone phosphate + Hydrogen Ion => NAD + Glycerol 3-phosphate; catalyst: Glycerol-3-phosphate dehydrogenase [NAD(+)], cytoplasmic (GPD1)
2. Oleoyl-CoA + Glycerol 3-phosphate => Coenzyme A + LPA(18:1(9Z)/0:0); catalyst: Glycerol-3-phosphate acyltransferase 1, mitochondrial (GPAM)
3. LPA(18:1(9Z)/0:0) + Oleoyl-CoA => Coenzyme A + PA(18:1(9Z)/18:1(9Z)); catalyst: 1-acyl-sn-glycerol-3-phosphate acyltransferase epsilon (AGPAT5)
4. Cytidine triphosphate + PA(18:1(9Z)/18:1(9Z)) => CDP-DG(18:1(9Z)/18:1(9Z)) + Pyrophosphate; catalyst: Phosphatidate cytidylyltransferase 2 (CDS2); EC 2.7.7.41
5. CDP-DG(18:1(9Z)/18:1(9Z)) + Glycerol 3-phosphate => Cytidine monophosphate + PGP(18:1(9Z)/18:1(9Z)); catalyst: CDP-diacylglycerol--glycerol-3-phosphate 3-phosphatidyltransferase, mitochondrial (PGS1); EC 2.7.8.5
6. Water + PGP(18:1(9Z)/18:1(9Z)) => PG(18:1(9Z)/18:1(9Z)) + Phosphate; catalyst: Phosphatidylglycerophosphatase and protein-tyrosine phosphatase 1 (PTPMT1)
7. CDP-DG(18:2(9Z,12Z)/18:1(11Z)) + PG(18:1(9Z)/18:1(9Z)) => Cytidine monophosphate + CL(18:1(9Z)/18:1(9Z)/18:2(9Z,12Z)/18:1(11Z)); catalyst: Cardiolipin synthase (CRLS1)

Linked pathways
Glycolysis via Dihydroxyacetone phosphate

Proteins
Phosphatidate cytidylyltransferase 2 (CDS2, O95674); Cardiolipin synthase (CRLS1, Q9UJA2); CDP-diacylglycerol--glycerol-3-phosphate 3-phosphatidyltransferase, mitochondrial (PGS1, Q32NB8); Glycerol-3-phosphate acyltransferase 1, mitochondrial (GPAM, Q9HCL2); Glycerol-3-phosphate dehydrogenase [NAD(+)], cytoplasmic (GPD1, P21695); Phosphatidylglycerophosphatase and protein-tyrosine phosphatase 1 (PTPMT1, Q8WUK0); 1-acyl-sn-glycerol-3-phosphate acyltransferase epsilon (AGPAT5, Q9NUQ2)

Metabolites
CDP-DG(18:1(9Z)/18:1(9Z)); CDP-DG(18:2(9Z,12Z)/18:1(11Z)); CL(18:1(9Z)/18:1(9Z)/18:2(9Z,12Z)/18:1(11Z)); Coenzyme A; Cytidine monophosphate; Cytidine triphosphate; Dihydroxyacetone phosphate; Glycerol 3-phosphate; Hydrogen Ion; LPA(18:1(9Z)/0:0); NAD; NADH; Oleoyl-CoA; PA(18:1(9Z)/18:1(9Z)); PG(18:1(9Z)/18:1(9Z)); PGP(18:1(9Z)/18:1(9Z)); Phosphate; Pyrophosphate; Water

References
PMID 16678169, PMID 21173190, PMID 22409430, PMID 18238778, PMID 16460752, PMID 24549054, PMID 7772607, PMID 14702039, PMID 17974005